One subsystem of Path2Models BMID000000140243, a genome-scale metabolic model of Legionella longbeachae serogroup 1 (strain NSW150): 1 reaction and 1 gene.
The model assigns no subsystems; reactions are grouped by the KEGG pathway of their KEGG reaction, so a group may be only a fragment of its pathway. Arrows are two-way because the pipeline did not curate directions.

reaction | equation | compartment | EC | gene rule | PMID
R06885 | H2O + 4,4'-dihydroxy-alpha-methylstilbene <=> 1,2-bis(4-hydroxyphenyl)propan-2-ol | intracellular | 4.2.1.- | LLO_RS02705 [LLO_0521] | -

Subsystem: Bisphenol degradation